One subsystem of AGORA 1.03 Eubacterium desmolans ATCC 43058, a genome-scale metabolic model of Eubacterium desmolans ATCC 43058: 110 reactions and 9 genes.

1. 3-hydroxyacyl-[acyl-carrier-protein] dehydratase (n-C12:1), EC 4.2.1.61
   (R)-3-hydroxy-cis-dodec-5-enoyl-[acyl-carrier protein] => H2O + trans-3-cis-5-dodecenoyl-[acyl-carrier protein]  (cytosol)

2. enoyl-[acyl-carrier-protein] reductase (NADH) (n-C12:1), EC 1.3.1.9
   H+ + NADH + trans-3-cis-5-dodecenoyl-[acyl-carrier protein] => cis-dodec-5-enoyl-[acyl-carrier protein] (n-C12:1) + NAD+  (cytosol)

3. 3-oxoacyl-[acyl-carrier-protein] synthase (n-C14:1), EC 2.3.1.41
   cis-dodec-5-enoyl-[acyl-carrier protein] (n-C12:1) + H+ + Malonyl-[acyl-carrier protein] => 3-oxo-cis-myristol-7-eoyl-[acyl-carrier protein] + acyl carrier protein + CO2  (cytosol)

4. acyl-[acyl-carrier-protein] synthetase  (n-C18:0), EC 6.2.1.20
   acyl carrier protein + ATP + octadecanoate (n-C18:0) => AMP + Octadecanoyl-ACP (n-C18:0ACP) + Diphosphate  (cytosol)

5. acyl-[acyl-carrier-protein] synthetase  (n-C12:0), EC 6.2.1.
   acyl carrier protein + ATP + laurate => AMP + Dodecanoyl-ACP (n-C12:0ACP) + Diphosphate  (cytosol)

6. 3-oxoacyl-[acyl-carrier-protein] synthase (n-C14:0), EC 2.3.1.86
   Dodecanoyl-ACP (n-C12:0ACP) + H+ + Malonyl-[acyl-carrier protein] => 3-Oxotetradecanoyl-[acyl-carrier protein] + acyl carrier protein + CO2  (cytosol)
   Genes: g.241166.CDS.2792 and g.241166.CDS.2010

7. 3-oxoacyl-[acyl-carrier-protein] reductase (n-C14:0), EC 1.1.1.100, 2.3.1.-, 2.3.1.85
   3-Oxotetradecanoyl-[acyl-carrier protein] + H+ + NADPH <=> (R)-3-Hydroxytetradecanoyl-[acyl-carrier protein] + NADP+  (cytosol)
   Genes: g.241166.CDS.2145 or g.241166.CDS.1379 or g.241166.CDS.349 or g.241166.CDS.2585 or g.241166.CDS.2227 or g.241166.CDS.602

8. 3-hydroxyacyl-[acyl-carrier-protein] dehydratase (n-C14:0), EC 2.3.1.-, 2.3.1.85, 2.3.1.86
   (R)-3-Hydroxytetradecanoyl-[acyl-carrier protein] => H2O + trans-Tetradec-2-enoyl-[acyl-carrier protein]  (cytosol)

9. enoyl-[acyl-carrier-protein] reductase (NADH) (n-C14:0), EC 2.3.1.-
   H+ + NADH + trans-Tetradec-2-enoyl-[acyl-carrier protein] => Myristoyl-ACP (n-C14:0ACP) + NAD+  (cytosol)

10. 3-oxoacyl-[acyl-carrier-protein] synthase (n-C16:0), EC 2.3.1.86
   H+ + Malonyl-[acyl-carrier protein] + Myristoyl-ACP (n-C14:0ACP) => 3-Oxohexadecanoyl-[acyl-carrier protein] + acyl carrier protein + CO2  (cytosol)
   Genes: g.241166.CDS.2792 and g.241166.CDS.2010

11. 3-oxoacyl-[acyl-carrier-protein] reductase (n-C16:0), EC 1.1.1.100, 2.3.1.-, 2.3.1.85
   3-Oxohexadecanoyl-[acyl-carrier protein] + H+ + NADPH <=> R-3-hydroxypalmitoyl-[acyl-carrier protein] + NADP+  (cytosol)
   Genes: g.241166.CDS.349 or g.241166.CDS.2145 or g.241166.CDS.1379 or g.241166.CDS.602 or g.241166.CDS.2227 or g.241166.CDS.2585

12. 3-hydroxyacyl-[acyl-carrier-protein] dehydratase (n-C16:0), EC 2.3.1.-, 2.3.1.85, 2.3.1.86
   R-3-hydroxypalmitoyl-[acyl-carrier protein] => H2O + trans-Hexadec-2-enoyl-[acyl-carrier protein]  (cytosol)

13. enoyl-[acyl-carrier-protein] reductase (NADH) (n-C16:0), EC 1.3.1.9
   H+ + NADH + trans-Hexadec-2-enoyl-[acyl-carrier protein] => NAD+ + Palmitoyl-ACP (n-C16:0ACP)  (cytosol)

14. 3-oxoacyl-[acyl-carrier-protein] synthase (n-C18:0), EC 2.3.1.41
   H+ + Malonyl-[acyl-carrier protein] + Palmitoyl-ACP (n-C16:0ACP) => 3-Oxooctadecanoyl-[acyl-carrier protein] + acyl carrier protein + CO2  (cytosol)
   Genes: g.241166.CDS.2010 and g.241166.CDS.2792

15. 3-oxoacyl-[acyl-carrier-protein] reductase (n-C18:0), EC 1.1.1.100
   3-Oxooctadecanoyl-[acyl-carrier protein] + H+ + NADPH <=> (R)-3-Hydroxyoctadecanoyl-[acyl-carrier protein] + NADP+  (cytosol)
   Genes: g.241166.CDS.602 or g.241166.CDS.2227 or g.241166.CDS.2585 or g.241166.CDS.349 or g.241166.CDS.1379 or g.241166.CDS.2145

16. 3-hydroxyacyl-[acyl-carrier-protein] dehydratase (n-C18:0), EC 2.3.1.-, 4.2.1.-, 4.2.1.61
   (R)-3-Hydroxyoctadecanoyl-[acyl-carrier protein] => H2O + trans-octadec-2-enoyl-[acyl-carrier protein]  (cytosol)

17. enoyl-[acyl-carrier-protein] reductase (NADH) (n-C18:0), EC 1.3.1.9
   H+ + NADH + trans-octadec-2-enoyl-[acyl-carrier protein] => NAD+ + Octadecanoyl-ACP (n-C18:0ACP)  (cytosol)

18. 3-hydroxy-palmetoyl-ACP synthesis
   2 H+ + Malonyl-[acyl-carrier protein] + Myristoyl-ACP (n-C14:0ACP) + NADPH => R-3-hydroxypalmitoyl-[acyl-carrier protein] + acyl carrier protein + CO2 + NADP+  (cytosol)

19. 3-hydroxyacyl-[acyl-carrier-protein] dehydratase (n-C14:1), EC 4.2.1.61
   (R)-3-hydroxy-cis-myristol-7-eoyl-[acyl-carrier protein] => H2O + trans-3-cis-7-myristoleoyl-[acyl-carrier protein]  (cytosol)

20. enoyl-[acyl-carrier-protein] reductase (NADH) (n-C14:1), EC 1.3.1.9
   H+ + NADH + trans-3-cis-7-myristoleoyl-[acyl-carrier protein] => NAD+ + cis-tetradec-7-enoyl-[acyl-carrier protein] (n-C14:1)  (cytosol)

21. 3-oxoacyl-[acyl-carrier-protein] synthase (n-C16:1), EC 2.3.1.41
   H+ + Malonyl-[acyl-carrier protein] + cis-tetradec-7-enoyl-[acyl-carrier protein] (n-C14:1) => 3-oxo-cis-palm-9-eoyl-[acyl-carrier protein] + acyl carrier protein + CO2  (cytosol)

22. 3-hydroxyacyl-[acyl-carrier-protein] dehydratase (n-C16:1), EC 4.2.1.61
   (R)-3-hydroxy-cis-palm-9-eoyl-[acyl-carrier protein] => H2O + trans-3-cis-9-palmitoleoyl-[acyl-carrier protein]  (cytosol)

23. enoyl-[acyl-carrier-protein] reductase (NADH) (n-C16:1), EC 1.3.1.9
   H+ + NADH + trans-3-cis-9-palmitoleoyl-[acyl-carrier protein] => cis-hexadec-9-enoyl-[acyl-carrier protein] (n-C16:1) + NAD+  (cytosol)

24. 3-oxoacyl-[acyl-carrier-protein] synthase (n-C18:1), EC 2.3.1.179
   H+ + cis-hexadec-9-enoyl-[acyl-carrier protein] (n-C16:1) + Malonyl-[acyl-carrier protein] => 3-oxo-cis-vacc-11-enoyl-[acyl-carrier protein] + acyl carrier protein + CO2  (cytosol)

25. 3-hydroxyacyl-[acyl-carrier-protein] dehydratase (n-C18:1), EC 4.2.1.61
   (R)-3-hydroxy-cis-vacc-11-enoyl-[acyl-carrier protein] => H2O + trans-3-cis-11-vacceoyl-[acyl-carrier protein]  (cytosol)

26. enoyl-[acyl-carrier-protein] reductase (NADH) (n-C18:1), EC 1.3.1.9
   H+ + NADH + trans-3-cis-11-vacceoyl-[acyl-carrier protein] => NAD+ + cis-octadec-11-enoyl-[acyl-carrier protein] (n-C18:1)  (cytosol)

27. 10-methyl-undecanoyl-ACPmalonyl-[acyl-carrier-protein] C-acyltransferase (decarboxylating)
   10-methyl-undecanoyl-ACP + H+ + Malonyl-[acyl-carrier protein] => 12-methyl-3-oxo-tridecanoyl-ACP + acyl carrier protein + CO2  (cytosol)
   Genes: g.241166.CDS.2010 and g.241166.CDS.2792

28. 12-methyl-3-oxo-tridecanoyl-ACPNADP+ oxidoreductase
   12-methyl-3-oxo-tridecanoyl-ACP + H+ + NADPH <=> 12-methyl-3-hydroxy-tridecanoyl-ACP + NADP+  (cytosol)
   Genes: g.241166.CDS.602 or g.241166.CDS.2227 or g.241166.CDS.2585 or g.241166.CDS.349 or g.241166.CDS.2145 or g.241166.CDS.1379

29. 3-oxoacyl-[acyl-carrier-protein] synthase (n-C12:1), EC 2.3.1.41
   cis-dec-3-enoyl-[acyl-carrier protein] (n-C10:1) + H+ + Malonyl-[acyl-carrier protein] => 3-oxo-cis-dodec-5-enoyl-[acyl-carrier protein] + acyl carrier protein + CO2  (cytosol)

30. 12-methyl-tridecanoyl-ACPmalonyl-[acyl-carrier-protein] C-acyltransferase (decarboxylating)
   12-methyl-tridecanoyl-ACP + H+ + Malonyl-[acyl-carrier protein] => 14-methyl-3-oxo-pentadecanoyl-ACP + acyl carrier protein + CO2  (cytosol)
   Genes: g.241166.CDS.2792 and g.241166.CDS.2010

31. 14-methyl-3-oxo-pentadecanoyl-ACPNADP+ oxidoreductase
   14-methyl-3-oxo-pentadecanoyl-ACP + H+ + NADPH <=> 14-methyl-3-hydroxy-pentadecanoyl-ACP + NADP+  (cytosol)
   Genes: g.241166.CDS.2227 or g.241166.CDS.2585 or g.241166.CDS.602 or g.241166.CDS.2145 or g.241166.CDS.1379 or g.241166.CDS.349

32. 2-methylpropionyl-ACPmalonyl-[acyl-carrier-protein] C-acyltransferase (decarboxylating)
   2-methylpropionyl-ACP,isobutyryl-ACP + H+ + Malonyl-[acyl-carrier protein] => 4-methyl-3-oxo-pentanoyl-ACP + acyl carrier protein + CO2  (cytosol)
   Genes: g.241166.CDS.2010 and g.241166.CDS.2792

33. 4-methyl-3-oxo-pentanoyl-ACPNADP+ oxidoreductase
   4-methyl-3-oxo-pentanoyl-ACP + H+ + NADPH <=> 4-methyl-3-hydroxy-pentanoyl-ACP + NADP+  (cytosol)
   Genes: g.241166.CDS.2145 or g.241166.CDS.1379 or g.241166.CDS.349 or g.241166.CDS.2585 or g.241166.CDS.2227 or g.241166.CDS.602

34. 3-methylbutanoyl-ACPmalonyl-[acyl-carrier-protein] C-acyltransferase (decarboxylating)
   3-methylbutanoyl-ACP,isovaleryl-ACP + H+ + Malonyl-[acyl-carrier protein] => 5-methyl-3-oxo-hexanoyl-ACP + acyl carrier protein + CO2  (cytosol)
   Genes: g.241166.CDS.2792 and g.241166.CDS.2010

35. 5-methyl-3-oxo-hexanoyl-ACPNADP+ oxidoreductase
   5-methyl-3-oxo-hexanoyl-ACP + H+ + NADPH <=> 5-methyl-3-hydroxy-hexanoyl-ACP + NADP+  (cytosol)
   Genes: g.241166.CDS.349 or g.241166.CDS.2145 or g.241166.CDS.1379 or g.241166.CDS.602 or g.241166.CDS.2585 or g.241166.CDS.2227

36. 5-methyl-3-hydroxy-hexanoyl-ACP hydro-lyase
   5-methyl-3-hydroxy-hexanoyl-ACP => 5-methyl-trans-hex-2-enoyl-ACP + H2O  (cytosol)
   Genes: unknown gene

37. 5mthex2eACP[c][e]:nad[c]P+ oxidoreductase (A-specific)
   5-methyl-trans-hex-2-enoyl-ACP + H+ + NADPH => 5-methyl-hexanoyl-ACP + NADP+  (cytosol)
   Genes: unknown gene

38. 5-methyl-hexanoyl-ACPmalonyl-[acyl-carrier-protein] C-acyltransferase (decarboxylating)
   5-methyl-hexanoyl-ACP + H+ + Malonyl-[acyl-carrier protein] => 7-methyl-3-oxo-octanoyl-ACP + acyl carrier protein + CO2  (cytosol)
   Genes: g.241166.CDS.2010 and g.241166.CDS.2792

39. 7-methyl-3-oxo-octanoyl-ACPNADP+ oxidoreductase
   7-methyl-3-oxo-octanoyl-ACP + H+ + NADPH <=> 7-methyl-3-hydroxy-octanoyl-ACP + NADP+  (cytosol)
   Genes: g.241166.CDS.602 or g.241166.CDS.2227 or g.241166.CDS.2585 or g.241166.CDS.349 or g.241166.CDS.2145 or g.241166.CDS.1379

40. 7-methyl-3-hydroxy-octanoyl-ACP hydro-lyase
   7-methyl-3-hydroxy-octanoyl-ACP => 7-methyl-trans-oct-2-enoyl-ACP + H2O  (cytosol)
   Genes: unknown gene

41. 7mtoct2eACP[c][e]:nad[c]P+ oxidoreductase (A-specific)
   7-methyl-trans-oct-2-enoyl-ACP + H+ + NADPH => 7-methyl-octanoyl-ACP + NADP+  (cytosol)
   Genes: unknown gene

42. 7-methyl-octanoyl-ACPmalonyl-[acyl-carrier-protein] C-acyltransferase (decarboxylating)
   7-methyl-octanoyl-ACP + H+ + Malonyl-[acyl-carrier protein] => 9-methyl-3-oxo-decanoyl-ACP + acyl carrier protein + CO2  (cytosol)
   Genes: g.241166.CDS.2792 and g.241166.CDS.2010

43. 9-methyl-3-oxo-decanoyl-ACPNADP+ oxidoreductase
   9-methyl-3-oxo-decanoyl-ACP + H+ + NADPH <=> 9-methyl-3-hydroxy-decanoyl-ACP + NADP+  (cytosol)
   Genes: g.241166.CDS.602 or g.241166.CDS.2585 or g.241166.CDS.2227 or g.241166.CDS.349 or g.241166.CDS.2145 or g.241166.CDS.1379

44. 9-methyl-3-hydroxy-decanoyl-ACP hydro-lyase
   9-methyl-3-hydroxy-decanoyl-ACP => 9-methyl-trans-dec-2-enoyl-ACP + H2O  (cytosol)
   Genes: unknown gene

45. 9-methyl-trans-dec-2-enoyl-ACPNAD+ oxidoreductase (A-specific)
   9-methyl-trans-dec-2-enoyl-ACP + H+ + NADH => 9-methyl-decanoyl-ACP + NAD+  (cytosol)
   Genes: unknown gene

46. 9-methyl-decanoyl-ACPmalonyl-[acyl-carrier-protein] C-acyltransferase (decarboxylating)
   9-methyl-decanoyl-ACP + H+ + Malonyl-[acyl-carrier protein] => 11-methyl-3-oxo-dodecanoyl-ACP + acyl carrier protein + CO2  (cytosol)
   Genes: g.241166.CDS.2010 and g.241166.CDS.2792

47. 11-methyl-3-oxo-dodecanoyl-ACPNADP+ oxidoreductase
   11-methyl-3-oxo-dodecanoyl-ACP + H+ + NADPH <=> 11-methyl-3-hydroxy-dodecanoyl-ACP + NADP+  (cytosol)
   Genes: g.241166.CDS.1379 or g.241166.CDS.2145 or g.241166.CDS.349 or g.241166.CDS.2227 or g.241166.CDS.2585 or g.241166.CDS.602

48. 11-methyl-3-hydroxy-dodecanoyl-ACP hydro-lyase
   11-methyl-3-hydroxy-dodecanoyl-ACP => 11-methyl-trans-dodec-2-enoyl-ACP + H2O  (cytosol)
   Genes: unknown gene

49. 11-methyl-trans-dodec-2-enoyl-ACPNAD+ oxidoreductase (A-specific)
   11-methyl-trans-dodec-2-enoyl-ACP + H+ + NADH => 11-methyl-dodecanoyl-ACP + NAD+  (cytosol)
   Genes: unknown gene

50. 11-methyl-dodecanoyl-ACPmalonyl-[acyl-carrier-protein] C-acyltransferase (decarboxylating)
   11-methyl-dodecanoyl-ACP + H+ + Malonyl-[acyl-carrier protein] => 13-methyl-3-oxo-tetra-decanoyl-ACP + acyl carrier protein + CO2  (cytosol)
   Genes: g.241166.CDS.2010 and g.241166.CDS.2792

51. 13-methyl-3-oxo-tetra-decanoyl-ACPNADP+ oxidoreductase
   13-methyl-3-oxo-tetra-decanoyl-ACP + H+ + NADPH <=> 13-methyl-3-hydroxy-tetra-decanoyl-ACP + NADP+  (cytosol)
   Genes: g.241166.CDS.2585 or g.241166.CDS.2227 or g.241166.CDS.602 or g.241166.CDS.2145 or g.241166.CDS.1379 or g.241166.CDS.349

52. 13-methyl-3-hydroxy-tetra-decanoyl-ACP hydro-lyase
   13-methyl-3-hydroxy-tetra-decanoyl-ACP => 13-methyl-trans-tetra-dec-2-enoyl-ACP + H2O  (cytosol)
   Genes: unknown gene

53. 13-methyl-trans-tetra-dec-2-enoyl-ACPNAD+ oxidoreductase (A-specific)
   13-methyl-trans-tetra-dec-2-enoyl-ACP + H+ + NADH => 13-methyl-tetra-decanoyl-ACP + NAD+  (cytosol)
   Genes: unknown gene

54. 13-methyl-tetra-decanoyl-ACPmalonyl-[acyl-carrier-protein] C-acyltransferase (decarboxylating)
   13-methyl-tetra-decanoyl-ACP + H+ + Malonyl-[acyl-carrier protein] => 15-methyl-3-oxo-hexa-decanoyl-ACP + acyl carrier protein + CO2  (cytosol)
   Genes: g.241166.CDS.2792 and g.241166.CDS.2010

55. 15-methyl-3-oxo-hexa-decanoyl-ACPNADP+ oxidoreductase
   15-methyl-3-oxo-hexa-decanoyl-ACP + H+ + NADPH <=> 15-methyl-3-hydroxy-hexa-decanoyl-ACP + NADP+  (cytosol)
   Genes: g.241166.CDS.2145 or g.241166.CDS.1379 or g.241166.CDS.349 or g.241166.CDS.2227 or g.241166.CDS.2585 or g.241166.CDS.602

56. 15-methyl-3-hydroxy-hexa-decanoyl-ACP hydro-lyase
   15-methyl-3-hydroxy-hexa-decanoyl-ACP => 15-methyl-trans-hexa-dec-2-enoyl-ACP + H2O  (cytosol)
   Genes: unknown gene

57. 15mtpalm2eACP[c][e]:nad[c]P+ oxidoreductase (A-specific)
   15-methyl-trans-hexa-dec-2-enoyl-ACP + H+ + NADPH => 15-methyl-hexa-decanoyl-ACP + NADP+  (cytosol)
   Genes: unknown gene

58. 4-methyl-3-oxo-hexanoyl-ACPmalonyl-[acyl-carrier-protein] C-acyltransferase (decarboxylating)
   2-methylbutanoyl-ACP,2-methylbutyryl-ACP + H+ + Malonyl-[acyl-carrier protein] => 4-methyl-3-oxo-hexanoyl-ACP + acyl carrier protein + CO2  (cytosol)
   Genes: g.241166.CDS.2792 and g.241166.CDS.2010

59. 4-methyl-3-oxo-hexanoyl-ACPNADP+ oxidoreductase
   4-methyl-3-oxo-hexanoyl-ACP + H+ + NADPH <=> 4-methyl-3-hydroxy-hexanoyl-ACP + NADP+  (cytosol)
   Genes: g.241166.CDS.1379 or g.241166.CDS.2145 or g.241166.CDS.349 or g.241166.CDS.2585 or g.241166.CDS.2227 or g.241166.CDS.602

60. 4-methyl-3-hydroxy-hexanoyl-ACP hydro-lyase
   4-methyl-3-hydroxy-hexanoyl-ACP => 4-methyl-trans-hex-2-enoyl-ACP + H2O  (cytosol)
   Genes: unknown gene

61. 4mthex2eACP[c][e]:nad[c]P+ oxidoreductase (A-specific)
   4-methyl-trans-hex-2-enoyl-ACP + H+ + NADPH => 4-methyl-hexanoyl-ACP + NADP+  (cytosol)
   Genes: unknown gene

62. 4-methyl-hexanoyl-ACPmalonyl-[acyl-carrier-protein] C-acyltransferase (decarboxylating)
   4-methyl-hexanoyl-ACP + H+ + Malonyl-[acyl-carrier protein] => 6-methyl-3-oxo-octanoyl-ACP + acyl carrier protein + CO2  (cytosol)
   Genes: g.241166.CDS.2792 and g.241166.CDS.2010

63. 6-methyl-3-oxo-octanoyl-ACPNADP+ oxidoreductase
   6-methyl-3-oxo-octanoyl-ACP + H+ + NADPH <=> 6-methyl-3-hydroxy-octanoyl-ACP + NADP+  (cytosol)
   Genes: g.241166.CDS.602 or g.241166.CDS.2227 or g.241166.CDS.2585 or g.241166.CDS.349 or g.241166.CDS.2145 or g.241166.CDS.1379

64. 6-methyl-3-hydroxy-octanoyl-ACP hydro-lyase
   6-methyl-3-hydroxy-octanoyl-ACP => 6-methyl-trans-oct-2-enoyl-ACP + H2O  (cytosol)
   Genes: unknown gene

65. 6-methyl-trans-oct-2-enoyl-ACPNAD+ oxidoreductase (A-specific)
   6-methyl-trans-oct-2-enoyl-ACP + H+ + NADH => 6-methyl-octanoyl-ACP + NAD+  (cytosol)
   Genes: unknown gene

66. 6-methyl-octanoyl-ACPmalonyl-[acyl-carrier-protein] C-acyltransferase (decarboxylating)
   6-methyl-octanoyl-ACP + H+ + Malonyl-[acyl-carrier protein] => 8-methyl-3-oxo-decanoyl-ACP + acyl carrier protein + CO2  (cytosol)
   Genes: g.241166.CDS.2010 and g.241166.CDS.2792

67. 8-methyl-3-oxo-decanoyl-ACPNADP+ oxidoreductase
   8-methyl-3-oxo-decanoyl-ACP + H+ + NADPH <=> 8-methyl-3-hydroxy-decanoyl-ACP + NADP+  (cytosol)
   Genes: g.241166.CDS.1379 or g.241166.CDS.2145 or g.241166.CDS.349 or g.241166.CDS.2585 or g.241166.CDS.2227 or g.241166.CDS.602

68. 8-methyl-3-hydroxy-decanoyl-ACP hydro-lyase
   8-methyl-3-hydroxy-decanoyl-ACP => 8-methyl-trans-dec-2-enoyl-ACP + H2O  (cytosol)
   Genes: unknown gene

69. 8-methyl-trans-dec-2-enoyl-ACPNAD+ oxidoreductase (A-specific)
   8-methyl-trans-dec-2-enoyl-ACP + H+ + NADH => 8-methyl-decanoyl-ACP + NAD+  (cytosol)
   Genes: unknown gene

70. 8-methyl-decanoyl-ACPmalonyl-[acyl-carrier-protein] C-acyltransferase (decarboxylating)
   8-methyl-decanoyl-ACP + H+ + Malonyl-[acyl-carrier protein] => 10-methyl-3-oxo-dodecanoyl-ACP + acyl carrier protein + CO2  (cytosol)
   Genes: g.241166.CDS.2010 and g.241166.CDS.2792

71. 10-methyl-3-oxo-dodecanoyl-ACPNADP+ oxidoreductase
   10-methyl-3-oxo-dodecanoyl-ACP + H+ + NADPH <=> 10-methyl-3-hydroxy-dodecanoyl-ACP + NADP+  (cytosol)
   Genes: g.241166.CDS.2585 or g.241166.CDS.2227 or g.241166.CDS.602 or g.241166.CDS.1379 or g.241166.CDS.2145 or g.241166.CDS.349

72. 10-methyl-3-hydroxy-dodecanoyl-ACP hydro-lyase
   10-methyl-3-hydroxy-dodecanoyl-ACP => 10-methyl-trans-dodec-2-enoyl-ACP + H2O  (cytosol)
   Genes: unknown gene

73. 10mtddec2eACP[c][e]:nad[c]P+ oxidoreductase (A-specific)
   10-methyl-trans-dodec-2-enoyl-ACP + H+ + NADPH => 10-methyl-dodecanoyl-ACP + NADP+  (cytosol)
   Genes: unknown gene

74. 10-methyl-dodecanoyl-ACPmalonyl-[acyl-carrier-protein] C-acyltransferase (decarboxylating)
   10-methyl-dodecanoyl-ACP + H+ + Malonyl-[acyl-carrier protein] => 12-methyl-3-oxo-tetra-decanoyl-ACP + acyl carrier protein + CO2  (cytosol)
   Genes: g.241166.CDS.2792 and g.241166.CDS.2010

75. 12-methyl-3-oxo-tetra-decanoyl-ACPNADP+ oxidoreductase
   12-methyl-3-oxo-tetra-decanoyl-ACP + H+ + NADPH <=> 12-methyl-3-hydroxy-tetra-decanoyl-ACP + NADP+  (cytosol)
   Genes: g.241166.CDS.349 or g.241166.CDS.2145 or g.241166.CDS.1379 or g.241166.CDS.602 or g.241166.CDS.2227 or g.241166.CDS.2585

76. 12-methyl-3-hydroxy-tetra-decanoyl-ACP hydro-lyase
   12-methyl-3-hydroxy-tetra-decanoyl-ACP => 12-methyl-trans-tetra-dec-2-enoyl-ACP + H2O  (cytosol)
   Genes: unknown gene

77. 12-methyl-trans-tetra-dec-2-enoyl-ACPNAD+ oxidoreductase (A-specific)
   12-methyl-trans-tetra-dec-2-enoyl-ACP + H+ + NADH => 12-methyl-tetra-decanoyl-ACP + NAD+  (cytosol)
   Genes: unknown gene

78. 12-methyl-tetra-decanoyl-ACPmalonyl-[acyl-carrier-protein] C-acyltransferase (decarboxylating)
   12-methyl-tetra-decanoyl-ACP + H+ + Malonyl-[acyl-carrier protein] => 14-methyl-3-oxo-hexa-decanoyl-ACP + acyl carrier protein + CO2  (cytosol)
   Genes: g.241166.CDS.2792 and g.241166.CDS.2010

79. 14-methyl-3-oxo-hexa-decanoyl-ACPNADP+ oxidoreductase
   14-methyl-3-oxo-hexa-decanoyl-ACP + H+ + NADPH <=> 14-methyl-3-hydroxy-hexa-decanoyl-ACP + NADP+  (cytosol)
   Genes: g.241166.CDS.602 or g.241166.CDS.2585 or g.241166.CDS.2227 or g.241166.CDS.349 or g.241166.CDS.1379 or g.241166.CDS.2145

80. 14-methyl-3-hydroxy-hexa-decanoyl-ACP hydro-lyase
   14-methyl-3-hydroxy-hexa-decanoyl-ACP => 14-methyl-trans-hexa-dec-2-enoyl-ACP + H2O  (cytosol)
   Genes: unknown gene

81. 14mtpalm2eACP[c][e]:nad[c]P+ oxidoreductase (A-specific)
   14-methyl-trans-hexa-dec-2-enoyl-ACP + H+ + NADPH => 14-methyl-hexa-decanoyl-ACP + NADP+  (cytosol)
   Genes: unknown gene

82. 4-methyl-pentanoyl-ACPmalonyl-[acyl-carrier-protein] C-acyltransferase (decarboxylating)
   4-methyl-pentanoyl-ACP + H+ + Malonyl-[acyl-carrier protein] => 6-methyl-3-oxo-heptanoyl-ACP + acyl carrier protein + CO2  (cytosol)
   Genes: g.241166.CDS.2792 and g.241166.CDS.2010

83. 6-methyl-3-oxo-heptanoyl-ACPNADP+ oxidoreductase
   6-methyl-3-oxo-heptanoyl-ACP + H+ + NADPH <=> 6-methyl-3-hydroxy-heptanoyl-ACP + NADP+  (cytosol)
   Genes: g.241166.CDS.2585 or g.241166.CDS.2227 or g.241166.CDS.602 or g.241166.CDS.1379 or g.241166.CDS.2145 or g.241166.CDS.349

84. 6-methyl-heptanoyl-ACPmalonyl-[acyl-carrier-protein] C-acyltransferase (decarboxylating)
   6-methyl-heptanoyl-ACP + H+ + Malonyl-[acyl-carrier protein] => 8-methyl-3-oxo-nonanoyl-ACP + acyl carrier protein + CO2  (cytosol)
   Genes: g.241166.CDS.2792 and g.241166.CDS.2010

85. 8-methyl-3-oxo-nonanoyl-ACPNADP+ oxidoreductase
   8-methyl-3-oxo-nonanoyl-ACP + H+ + NADPH <=> 8-methyl-3-hydroxy-nonanoyl-ACP + NADP+  (cytosol)
   Genes: g.241166.CDS.2585 or g.241166.CDS.2227 or g.241166.CDS.602 or g.241166.CDS.2145 or g.241166.CDS.1379 or g.241166.CDS.349

86. 8-methyl-nonanoyl-ACPmalonyl-[acyl-carrier-protein] C-acyltransferase (decarboxylating)
   8-methyl-nonanoyl-ACP + H+ + Malonyl-[acyl-carrier protein] => 10-methyl-3-oxo-undecanoyl-ACP + acyl carrier protein + CO2  (cytosol)
   Genes: g.241166.CDS.2010 and g.241166.CDS.2792

87. 10-methyl-3-oxo-undecanoyl-ACPNADP+ oxidoreductase
   10-methyl-3-oxo-undecanoyl-ACP + H+ + NADPH <=> 10-methyl-3-hydroxy-undecanoyl-ACP + NADP+  (cytosol)
   Genes: g.241166.CDS.2145 or g.241166.CDS.1379 or g.241166.CDS.349 or g.241166.CDS.2585 or g.241166.CDS.2227 or g.241166.CDS.602

88. 3-hydroxyacyl-CoA ((R)-3-hydroxybutanoyl-CoA)
   (R)-3-hydroxybutanoyl-CoA(4-) <=> crotonoyl-CoA(4-) + H2O  (cytosol)
   Genes: g.241166.CDS.836

89. 3-hydroxyacyl-CoA dehydratase (3-hydroxybutanoyl-CoA), EC 4.2.1.150, 4.2.1.17, 4.2.1.55
   (S)-3-hydroxybutanoyl-CoA(4-) <=> crotonoyl-CoA(4-) + H2O  (cytosol)

90. 3-hydroxyacyl-CoA dehydrogenase (acetoacetyl-CoA), EC 1.1.1.35
   Acetoacetyl-CoA + H+ + NADH <=> (S)-3-hydroxybutanoyl-CoA(4-) + NAD+  (cytosol)

91. beta-ketoacyl-ACP synthase, EC 2.3.1.-, 2.3.1.179, 2.3.1.180
   Acetyl-ACP + H+ + Malonyl-[acyl-carrier protein] => acyl carrier protein + Acetoacetyl-ACP + CO2  (cytosol)
   Genes: g.241166.CDS.2010 and g.241166.CDS.2792

92. 3-oxoacyl-[acyl-carrier-protein] reductase (n-C4:0), EC 1.1.1.100
   Acetoacetyl-ACP + H+ + NADPH <=> (3R)-3-Hydroxyacyl-[acyl-carrier protein] + NADP+  (cytosol)
   Genes: g.241166.CDS.2227 or g.241166.CDS.2585 or g.241166.CDS.602 or g.241166.CDS.1379 or g.241166.CDS.2145 or g.241166.CDS.349

93. 3-hydroxyacyl-[acyl-carrier-protein] dehydratase (n-C4:0), EC 4.2.1.58
   (3R)-3-Hydroxyacyl-[acyl-carrier protein] => But-2-enoyl-[acyl-carrier protein] + H2O  (cytosol)

94. enoyl-[acyl-carrier-protein] reductase (NADH) (n-C4:0), EC 2.3.1.-
   But-2-enoyl-[acyl-carrier protein] + H+ + NADH => Butyryl-ACP (n-C4:0ACP) + NAD+  (cytosol)

95. 3-oxoacyl-[acyl-carrier-protein] synthase (n-C6:0), EC 2.3.1.86
   Butyryl-ACP (n-C4:0ACP) + H+ + Malonyl-[acyl-carrier protein] => 3-Oxohexanoyl-[acyl-carrier protein] + acyl carrier protein + CO2  (cytosol)
   Genes: g.241166.CDS.2010 and g.241166.CDS.2792

96. 3-oxoacyl-[acyl-carrier-protein] reductase (n-C6:0), EC 1.1.1.100, 2.3.1.-, 2.3.1.85
   3-Oxohexanoyl-[acyl-carrier protein] + H+ + NADPH <=> (R)-3-Hydroxyhexanoyl-[acyl-carrier protein] + NADP+  (cytosol)
   Genes: g.241166.CDS.1379 or g.241166.CDS.2145 or g.241166.CDS.349 or g.241166.CDS.2585 or g.241166.CDS.2227 or g.241166.CDS.602

97. 3-hydroxyacyl-[acyl-carrier-protein] dehydratase (n-C6:0), EC 2.3.1.-, 2.3.1.85, 2.3.1.86
   (R)-3-Hydroxyhexanoyl-[acyl-carrier protein] => H2O + trans-Hex-2-enoyl-[acyl-carrier protein]  (cytosol)

98. enoyl-[acyl-carrier-protein] reductase (NADH) (n-C6:0), EC 2.3.1.-
   H+ + NADH + trans-Hex-2-enoyl-[acyl-carrier protein] => Hexanoyl-ACP (n-C6:0ACP) + NAD+  (cytosol)

99. 3-oxoacyl-[acyl-carrier-protein] synthase (n-C8:0), EC 2.3.1.86
   H+ + Hexanoyl-ACP (n-C6:0ACP) + Malonyl-[acyl-carrier protein] => 3-Oxooctanoyl-[acyl-carrier protein] + acyl carrier protein + CO2  (cytosol)
   Genes: g.241166.CDS.2010 and g.241166.CDS.2792

100. 3-oxoacyl-[acyl-carrier-protein] reductase (n-C8:0), EC 1.1.1.100, 2.3.1.-, 2.3.1.85
   3-Oxooctanoyl-[acyl-carrier protein] + H+ + NADPH <=> (R)-3-Hydroxyoctanoyl-[acyl-carrier protein] + NADP+  (cytosol)
   Genes: g.241166.CDS.2585 or g.241166.CDS.2227 or g.241166.CDS.602 or g.241166.CDS.2145 or g.241166.CDS.1379 or g.241166.CDS.349

101. 3-hydroxyacyl-[acyl-carrier-protein] dehydratase (n-C8:0), EC 2.3.1.-, 2.3.1.85, 2.3.1.86
   (R)-3-Hydroxyoctanoyl-[acyl-carrier protein] => H2O + trans-Oct-2-enoyl-[acyl-carrier protein]  (cytosol)

102. enoyl-[acyl-carrier-protein] reductase (NADH) (n-C8:0), EC 2.3.1.-
   H+ + NADH + trans-Oct-2-enoyl-[acyl-carrier protein] => NAD+ + Octanoyl-ACP (n-C8:0ACP)  (cytosol)

103. 3-oxoacyl-[acyl-carrier-protein] synthase (n-C10:0), EC 2.3.1.86
   H+ + Malonyl-[acyl-carrier protein] + Octanoyl-ACP (n-C8:0ACP) => 3-Oxodecanoyl-[acyl-carrier protein] + acyl carrier protein + CO2  (cytosol)
   Genes: g.241166.CDS.2792 and g.241166.CDS.2010

104. 3-oxoacyl-[acyl-carrier-protein] reductase (n-C10:0), EC 1.1.1.100, 2.3.1.-, 2.3.1.85
   3-Oxodecanoyl-[acyl-carrier protein] + H+ + NADPH <=> (R)-3-Hydroxydecanoyl-[acyl-carrier protein] + NADP+  (cytosol)
   Genes: g.241166.CDS.349 or g.241166.CDS.1379 or g.241166.CDS.2145 or g.241166.CDS.602 or g.241166.CDS.2585 or g.241166.CDS.2227

105. 3-hydroxyacyl-[acyl-carrier-protein] dehydratase (n-C10:0), EC 2.3.1.-, 2.3.1.85, 2.3.1.86
   (R)-3-Hydroxydecanoyl-[acyl-carrier protein] => H2O + trans-Dec-2-enoyl-[acyl-carrier protein]  (cytosol)

106. enoyl-[acyl-carrier-protein] reductase (NADH) (n-C10:0), EC 2.3.1.-
   H+ + NADH + trans-Dec-2-enoyl-[acyl-carrier protein] => Decanoyl-ACP (n-C10:0ACP) + NAD+  (cytosol)

107. 3-oxoacyl-[acyl-carrier-protein] synthase (n-C12:0), EC 2.3.1.86
   Decanoyl-ACP (n-C10:0ACP) + H+ + Malonyl-[acyl-carrier protein] => 3-Oxododecanoyl-[acyl-carrier protein] + acyl carrier protein + CO2  (cytosol)
   Genes: g.241166.CDS.2010 and g.241166.CDS.2792

108. 3-oxoacyl-[acyl-carrier-protein] reductase (n-C12:0), EC 1.1.1.100, 2.3.1.-, 2.3.1.85
   3-Oxododecanoyl-[acyl-carrier protein] + H+ + NADPH <=> (R)-3-Hydroxydodecanoyl-[acyl-carrier protein] + NADP+  (cytosol)
   Genes: g.241166.CDS.349 or g.241166.CDS.2145 or g.241166.CDS.1379 or g.241166.CDS.602 or g.241166.CDS.2585 or g.241166.CDS.2227

109. 3-hydroxyacyl-[acyl-carrier-protein] dehydratase (n-C12:0), EC 2.3.1.-, 2.3.1.85, 2.3.1.86
   (R)-3-Hydroxydodecanoyl-[acyl-carrier protein] => H2O + trans-Dodec-2-enoyl-[acyl-carrier protein]  (cytosol)

110. enoyl-[acyl-carrier-protein] reductase (NADH) (n-C12:0), EC 2.3.1.-
   H+ + NADH + trans-Dodec-2-enoyl-[acyl-carrier protein] => Dodecanoyl-ACP (n-C12:0ACP) + NAD+  (cytosol)

Subsystem: Fatty acid synthesis